P1_D10 (Mvgnu/glyclact): penicillin breakdown
Organism: an organism or community that the file does not name
3 reactions and 4 genes.
The model file names no subsystems; reactions are grouped by the subsystem or pathway that their identifiers have in BiGG, VMH, KEGG or MetaCyc, so a group may be only a fragment of its pathway.

1. 6 aminopenicillanic acid transport via outer membrane porin (6APAt1)
   6 Aminopenicillanic acid [extracellular space] <=> 6 Aminopenicillanic acid [periplasm]
   Genes: AAFPMBHG_00067 or AAFPMBHG_02185 or AAFPMBHG_02806 or AAFPMBHG_03114

2. Penicillin Amidase (PENAM), EC 3.5.1.11
   H2O + Penicillin G C16H18N2O4S <=> 6 Aminopenicillanic acid + Phenylacetic acid  (periplasm)

3. Penicillin transport via outer membrane porin (PENGt1)
   Penicillin G C16H18N2O4S [extracellular space] <=> Penicillin G C16H18N2O4S [periplasm]
   Genes: AAFPMBHG_00067 or AAFPMBHG_02185 or AAFPMBHG_02806 or AAFPMBHG_03114

Genes: AAFPMBHG_00067, AAFPMBHG_02185, AAFPMBHG_02806, AAFPMBHG_03114